filtered-Reactions.tbl (DriesClose/Validation-PaRMMoSaHN): menaquinol-4 biosynthesis I
Organism: an organism or community that the file does not name
3 reactions and 1 gene.

1. rxn04674, EC 2.1.1.163
   S-Adenosyl-L-methionine + Demethylphylloquinone => H+ + S-Adenosyl-homocysteine + Vitamin K1  (cytosol)
   Genes: EGBHEG_02625

2. S-adenosylmethione:2-demthylmenaquinole methyltransferase (menaquinone 8), EC 2.1.1.163
   S-Adenosyl-L-methionine + 2-Demethylmenaquinol 8 => H+ + S-Adenosyl-homocysteine + Menaquinol 8  (cytosol)
   Genes: EGBHEG_02625

3. RXN-9220, EC 2.1.1.163
   S-Adenosyl-L-methionine + 2-[(2E,6E,10E,14E,18E)-3,7,11,15,19,23-hexamethyltetracosa-2,6,10,14,18,22-hexaen-1-yl]naphthalene-1,4-diol => H+ + S-Adenosyl-homocysteine + Menaquinol6  (cytosol)
   Genes: EGBHEG_02625